Glutamate metabolism in Escherichia coli PA7
Subsystem of AGORA2 Escherichia coli PA7, a genome-scale metabolic model of Escherichia coli PA7, version 2.01. It holds 10 reactions and 16 genes.

1. glutamate racemase (GLUR), EC 5.1.1.3
   D-Glutamate <=> L-glutamate  (cytosol)
   Genes: 1005491.3.6010.peg

2. 4-aminobutyrate transaminase (ABTAr), EC 2.6.1.19
   4-Aminobutanoate + 2-Oxoglutarate <=> L-glutamate + Succinic semialdehyde  (cytosol)
   Genes: ECPA7_RS13910 or ECPA7_RS06310

3. L-Alanine Transaminase (ALATA_L), EC 2.6.1.2
   2-Oxoglutarate + L-alanine <=> L-glutamate + Pyruvate  (cytosol)
   Genes: 1005491.3.4303.peg

4. Glutamine Synthetase (GLNS), EC 6.3.1.2
   ATP + L-glutamate + Ammonium => ADP + L-glutamine + H+ + phosphate  (cytosol)
   Genes: 1005491.3.20_18.peg

5. glutaminase (GLUN), EC 1.4.1.13, 1.4.7.1, 3.5.1.2, 3.5.1.38, 4.3.3.6, 6.3.4.2, 6.3.5.2, 6.3.5.4, 6.3.5.5
   L-glutamine + H2O => L-glutamate + Ammonium  (cytosol)
   Genes: 1005491.3.1430.peg or 1005491.3.3132.peg

6. Glutamate Decarboxylase (GLUDC), EC 4.1.1.15
   L-glutamate + H+ => 4-Aminobutanoate + CO2  (cytosol)
   Genes: ECPA7_RS13065 or ECPA7_RS01755

7. L-Glutamate:NADP+ oxidoreductase (transaminating) (GLUOX), EC 1.4.1.13
   2 L-glutamate + NADP+ <=> 2-Oxoglutarate + L-glutamine + H+ + NADPH  (cytosol)
   Genes: (ECPA7_RS03500 or ECPA7_RS08975) and ECPA7_RS03505

8. glutamate synthase (NADH2) (GLUSx), EC 1.4.1.13
   2-Oxoglutarate + L-glutamine + H+ + NADH => 2 L-glutamate + NAD+  (cytosol)
   Genes: 1005491.3.4904_2.peg or 1005491.3.5254_1.peg or 1005491.3.5255_2.peg

9. 1-pyrroline-5-carboxylate dehydrogenase (P5CD), EC 1.5.1.12
   1-Pyrroline-5-carboxylate + 2 H2O + NAD+ => L-glutamate + H+ + NADH  (cytosol)
   Genes: ECPA7_RS16655

10. 1-pyrroline-5-carboxylate dehydrogenase (PUTA3), EC 1.5.1.12
   L-Glutamate 5-semialdehyde + H2O + NAD+ => L-glutamate + 2 H+ + NADH  (cytosol)
   Genes: ECPA7_RS16655

Genes: ECPA7_RS13910, ECPA7_RS06310, 1005491.3.4303.peg, 1005491.3.20_18.peg, ECPA7_RS13065, ECPA7_RS01755, 1005491.3.1430.peg, 1005491.3.3132.peg, ECPA7_RS03500, ECPA7_RS08975, ECPA7_RS03505, 1005491.3.6010.peg, 1005491.3.4904_2.peg, 1005491.3.5254_1.peg, 1005491.3.5255_2.peg, ECPA7_RS16655